Leptolyngbya_sp.O-77 (paromita98/RECONSTRUCTION-OF-GENOME-SCALE-METABOLIC-MODEL): ATP biosynthesis
Organism: an organism or community that the file does not name
3 reactions and 21 genes.

1. ATP phosphohydrolase (protein-secreting) (rxn00062_c0), EC 7.1.2.2, 3.6.3.14
   H2O + ATP -> Phosphate + H+ + ADP  (cytosol)
   Genes: (NZ_AP017367_1_5063476_5064858 and NZ_AP017367_1_907100_905592) or NZ_AP017367_1_1073105_1074094 or NZ_AP017367_1_1174299_1172830 or NZ_AP017367_1_1178841_1177345 or NZ_AP017367_1_1433196_1434686 or NZ_AP017367_1_1981492_1980431 or NZ_AP017367_1_2664448_2663288 or NZ_AP017367_1_2680396_2678909 or NZ_AP017367_1_3693095_3691974 or NZ_AP017367_1_3827030_3827737 or NZ_AP017367_1_3910563_3909442 or NZ_AP017367_1_3961267_3962331 or NZ_AP017367_1_4199965_4201479 or NZ_AP017367_1_4258510_4260165 or NZ_AP017367_1_4312678_4314432 or NZ_AP017367_1_4702316_4701537 or NZ_AP017367_1_4787040_4785319 or NZ_AP017367_1_570918_569443 or NZ_AP017367_1_734345_735595 or NZ_AP017367_1_80638_82239

2. F(1)-ATPase (rxn08173_c0), EC 7.1.2.2, 3.6.3.14
   Phosphate [cytosol] + ADP [cytosol] + 4 H+ [extracellular space] -> H2O [cytosol] + 3 H+ [cytosol] + ATP [cytosol]
   Genes: NZ_AP017367_1_5063476_5064858 and NZ_AP017367_1_907100_905592

3. ATP synthase (three protons for one ATP) (rxn13766_c0), EC 7.1.2.2, 3.6.3.14
   H2O [cytosol] + 2 H+ [cytosol] + ATP [cytosol] -> Phosphate [cytosol] + ADP [cytosol] + 3 H+ [extracellular space]
   Genes: NZ_AP017367_1_5063476_5064858 and NZ_AP017367_1_907100_905592

Genes: NZ_AP017367_1_5063476_5064858, NZ_AP017367_1_907100_905592, NZ_AP017367_1_1073105_1074094, NZ_AP017367_1_1174299_1172830, NZ_AP017367_1_1178841_1177345, NZ_AP017367_1_1433196_1434686, NZ_AP017367_1_1981492_1980431, NZ_AP017367_1_2664448_2663288, NZ_AP017367_1_2680396_2678909, NZ_AP017367_1_3693095_3691974, NZ_AP017367_1_3827030_3827737, NZ_AP017367_1_3910563_3909442, NZ_AP017367_1_3961267_3962331, NZ_AP017367_1_4199965_4201479, NZ_AP017367_1_4258510_4260165, NZ_AP017367_1_4312678_4314432, NZ_AP017367_1_4702316_4701537, NZ_AP017367_1_4787040_4785319, NZ_AP017367_1_570918_569443, NZ_AP017367_1_734345_735595, NZ_AP017367_1_80638_82239